AGORA2 Ruminococcaceae nov ERR1022299: Glycerophospholipid metabolism (part 2 of 2)
Organism: Ruminococcaceae nov ERR1022299
148 reactions and 16 genes.

- CTP + H+ + 1,2-diisotetradecanoyl-sn-glycerol 3-phosphate (12-methyl-tridecanoyl, iso-C14) -> CDP-1,2-diisotetradecanoylglycerol (12-methyl-tridecanoyl, iso-C14) + Diphosphate in the cytosol. isotetradecanoyl-phosphatidate cytidylyltransferase (EC 2.7.7.41), encoded by ERR1022299.contigs.RAST.CDS.1611.
- CDP-1,2-diisotetradecanoylglycerol (12-methyl-tridecanoyl, iso-C14) + Glycerol 3-phosphate -> CMP + H+ + Phosphatidylglycerophosphate (12-methyltridecanoyl, iso-C14) in the cytosol. isotetradecanoyl-CDPdiacylglycerolsn-glycerol-3-phosphate 3-phosphatidyltransferase (EC 2.7.8.5), encoded by ERR1022299.contigs.RAST.CDS.2002 or ERR1022299.contigs.RAST.CDS.2083.
- Glycerol 3-phosphate + H+ + fa3coa,Iso-C15:0 CoA Isopentadecanoyl-CoA -> 1-isopentadecanoyl-sn-glycerol 3-phosphate (13-methyl-tetradecanoyl, iso-C15) + CoA in the cytosol. isopentadecanoyl-glycerol-3-phosphate O-acyltransferase (EC 2.3.1.15), encoded by ERR1022299.contigs.RAST.CDS.1773 and ERR1022299.contigs.RAST.CDS.801.
- 1-isopentadecanoyl-sn-glycerol 3-phosphate (13-methyl-tetradecanoyl, iso-C15) + fa3coa,Iso-C15:0 CoA Isopentadecanoyl-CoA -> CoA + H+ + 1,2-diisopentadecanoyl-sn-glycerol 3-phosphate (13-methyl-tetradecanoyl, iso-C15) in the cytosol. isopentadecanoyl-1-acylglycerol-3-phosphate O-acyltransferase (EC 2.3.1.51), encoded by ERR1022299.contigs.RAST.CDS.686.
- CTP + H+ + 1,2-diisopentadecanoyl-sn-glycerol 3-phosphate (13-methyl-tetradecanoyl, iso-C15) -> CDP-1,2-diisopentadecanoylglycerol (13-methyl-tetradecanoyl, iso-C15) + Diphosphate in the cytosol. isopentadecanoyl-phosphatidate cytidylyltransferase (EC 2.7.7.41), encoded by ERR1022299.contigs.RAST.CDS.1611.
- CDP-1,2-diisopentadecanoylglycerol (13-methyl-tetradecanoyl, iso-C15) + Glycerol 3-phosphate -> CMP + H+ + Phosphatidylglycerophosphate (13-methyltetradecanoyl, iso-C15) in the cytosol. isopentadecanoyl-CDPdiacylglycerolsn-glycerol-3-phosphate 3-phosphatidyltransferase (EC 2.7.8.5), encoded by ERR1022299.contigs.RAST.CDS.2083 or ERR1022299.contigs.RAST.CDS.2002.
- Glycerol 3-phosphate + H+ + fa6coa,Iso-C16:0 CoA Isohexadecanoyl-CoA -> 1-isohexadecanoyl-sn-glycerol 3-phosphate (14-methyl-pentadecanoyl, iso-C16) + CoA in the cytosol. isohexadecanoyl-glycerol-3-phosphate O-acyltransferase (EC 2.3.1.15), encoded by ERR1022299.contigs.RAST.CDS.1773 and ERR1022299.contigs.RAST.CDS.801.
- 1-isohexadecanoyl-sn-glycerol 3-phosphate (14-methyl-pentadecanoyl, iso-C16) + fa6coa,Iso-C16:0 CoA Isohexadecanoyl-CoA -> CoA + H+ + 1,2-diisohexadecanoyl-sn-glycerol 3-phosphate (14-methyl-pentadecanoyl, iso-C16) in the cytosol. isohexadecanoyl-1-acylglycerol-3-phosphate O-acyltransferase (EC 2.3.1.51), encoded by ERR1022299.contigs.RAST.CDS.686.
- CTP + H+ + 1,2-diisohexadecanoyl-sn-glycerol 3-phosphate (14-methyl-pentadecanoyl, iso-C16) -> CDP-1,2-diisohexadecanoylglycerol (14-methyl-pentadecanoyl, iso-C16) + Diphosphate in the cytosol. isohexadecanoyl-phosphatidate cytidylyltransferase (EC 2.7.7.41), encoded by ERR1022299.contigs.RAST.CDS.1611.
- CDP-1,2-diisohexadecanoylglycerol (14-methyl-pentadecanoyl, iso-C16) + Glycerol 3-phosphate -> CMP + H+ + Phosphatidylglycerophosphate (14-methylpentadecanoyl, iso-C16) in the cytosol. isohexadecanoyl-CDPdiacylglycerolsn-glycerol-3-phosphate 3-phosphatidyltransferase (EC 2.7.8.5), encoded by ERR1022299.contigs.RAST.CDS.2002 or ERR1022299.contigs.RAST.CDS.2083.
- Glycerol 3-phosphate + fa11coa, Iso-C17:0 CoA Isoheptadecanoyl-CoA -> 1-isoheptadecanoyl-sn-glycerol 3-phosphate (15-methyl-hexadecanoyl, iso-C17) + CoA in the cytosol. isoheptadecanoyl-glycerol-3-phosphate O-acyltransferase (EC 2.3.1.15), encoded by ERR1022299.contigs.RAST.CDS.801 and ERR1022299.contigs.RAST.CDS.1773.
- 1-isoheptadecanoyl-sn-glycerol 3-phosphate (15-methyl-hexadecanoyl, iso-C17) + fa11coa, Iso-C17:0 CoA Isoheptadecanoyl-CoA -> CoA + 1,2-diisoheptadecanoyl-sn-glycerol 3-phosphate (15-methyl-hexadecanoyl, iso-C17) in the cytosol. isoheptadecanoyl-1-acylglycerol-3-phosphate O-acyltransferase (EC 2.3.1.51), encoded by ERR1022299.contigs.RAST.CDS.686.
- CTP + H+ + 1,2-diisoheptadecanoyl-sn-glycerol 3-phosphate (15-methyl-hexadecanoyl, iso-C17) -> CDP-1,2-diisoheptadecanoylglycerol (15-methyl-hexadecanoyl, iso-C17) + Diphosphate in the cytosol. isoheptadecanoyl-phosphatidate cytidylyltransferase (EC 2.7.7.41), encoded by ERR1022299.contigs.RAST.CDS.1611.
- CDP-1,2-diisoheptadecanoylglycerol (15-methyl-hexadecanoyl, iso-C17) + Glycerol 3-phosphate -> CMP + H+ + Phosphatidylglycerophosphate (15-methyl-hexadecanoyl, iso-C17) in the cytosol. isoheptadecanoyl-CDPdiacylglycerolsn-glycerol-3-phosphate 3-phosphatidyltransferase (EC 2.7.8.5), encoded by ERR1022299.contigs.RAST.CDS.2083 or ERR1022299.contigs.RAST.CDS.2002.
- H2O + Phosphatidylglycerophosphate (15-methyl-hexadecanoyl, iso-C17) -> Phosphatidylglycerol (15-methyl-hexadecanoyl, iso-C17) + phosphate in the cytosol. isoheptadecanoyl-Phosphatidylglycerophosphate phosphohydrolase (EC 3.1.3.27), no gene assigned.
- CDP-1,2-diisoheptadecanoylglycerol (15-methyl-hexadecanoyl, iso-C17) + L-serine -> CMP + H+ + Phosphatidylserine (15-methyl-hexadecanoyl, iso-C17) in the cytosol. isoheptadecanoyl-CDPdiacylglycerol-serine O-phosphatidyltransferase (EC 2.7.8.8), no gene assigned.
- H+ + Phosphatidylserine (15-methyl-hexadecanoyl, iso-C17) -> CO2 + Phosphatidylethanolamine (15-methyl-hexadecanoyl, iso-C17) in the cytosol. isoheptadecanoyl-phosphatidylserine decarboxylase (EC 4.1.1.65), no gene assigned.
- CTP + Glycerol 3-phosphate + H+ -> CDPglycerol + Diphosphate in the cytosol. glycerol-3-phosphate cytidylyltransferase (EC 2.7.7.39), no gene assigned.
- Glycerol 3-phosphate + NAD+ <-> Dihydroxyacetone phosphate + H+ + NADH in the cytosol. Glycerol-3-Phosphate Dehydrogenase (NAD) (EC 1.1.1.94), encoded by ERR1022299.contigs.RAST.CDS.1205.
- Glycerol 3-phosphate + NADP+ -> Dihydroxyacetone phosphate + H+ + NADPH in the cytosol. glycerol-3-phosphate dehydrogenase (NADP) (EC 1.1.1.94), encoded by ERR1022299.contigs.RAST.CDS.1205.
- CDP-1,2-dioctadecanoylglycerol + L-serine -> CMP + H+ + phosphatidylserine (dioctadecanoyl, n-C18:0) in the cytosol. Phosphatidylserine syntase (n-C18:0) (EC 2.7.8.8), no gene assigned.
- H+ + phosphatidylserine (dioctadecanoyl, n-C18:0) -> CO2 + phosphatidylethanolamine (dioctadecanoyl, n-C18:0) in the cytosol. Phosphatidylserine decarboxylase (n-C18:0) (EC 4.1.1.65), no gene assigned.
- 1,2-Diacyl-sn-glycerol (didodecanoyl, n-C12:0) + ATP -> ADP + H+ + 1,2-didodecanoyl-sn-glycerol 3-phosphate in the cytosol. diacylglycerol kinase (n-C12:0) (EC 2.7.1.107), encoded by ERR1022299.contigs.RAST.CDS.1705.
- 1,2-Diacyl-sn-glycerol (ditetradecanoyl, n-C14:0) + ATP -> ADP + H+ + 1,2-ditetradecanoyl-sn-glycerol 3-phosphate in the cytosol. diacylglycerol kinase (n-C14:0) (EC 2.7.1.107), encoded by ERR1022299.contigs.RAST.CDS.1705.
- 1,2-Diacyl-sn-glycerol (ditetradec-7-enoyl, n-C14:1) + ATP -> ADP + H+ + 1,2-ditetradec-7-enoyl-sn-glycerol 3-phosphate in the cytosol. diacylglycerol kinase (n-C14:1) (EC 2.7.1.107), encoded by ERR1022299.contigs.RAST.CDS.1705.
- 1,2-Diacyl-sn-glycerol (dihexadecanoyl, n-C16:0) + ATP -> ADP + H+ + 1,2-dihexadecanoyl-sn-glycerol 3-phosphate in the cytosol. diacylglycerol kinase (n-C16:0) (EC 2.7.1.107), encoded by ERR1022299.contigs.RAST.CDS.1705.
- 1,2-Diacyl-sn-glycerol (dihexadec-9-enoyl, n-C16:1) + ATP -> ADP + H+ + 1,2-dihexadec-9-enoyl-sn-glycerol 3-phosphate in the cytosol. diacylglycerol kinase (n-C16:1) (EC 2.7.1.107), encoded by ERR1022299.contigs.RAST.CDS.1705.
- 1,2-Diacyl-sn-glycerol (dioctadecanoyl, n-C18:0) + ATP -> ADP + H+ + 1,2-dioctadecanoyl-sn-glycerol 3-phosphate in the cytosol. diacylglycerol kinase (n-C18:0) (EC 2.7.1.107), encoded by ERR1022299.contigs.RAST.CDS.1705.
- 1,2-Diacyl-sn-glycerol (dioctadec-11-enoyl, n-C18:1) + ATP -> ADP + H+ + 1,2-dioctadec-11-enoyl-sn-glycerol 3-phosphate in the cytosol. diacylglycerol kinase (n-C18:1) (EC 2.7.1.107), encoded by ERR1022299.contigs.RAST.CDS.1705.
- sn-Glycero-3-phosphocholine + H2O -> Choline + Glycerol 3-phosphate + H+ in the cytosol. Glycerophosphodiester Phosphodiesterase (Glycerophosphocholine) (EC 3.1.4.2, 3.1.4.46), encoded by ERR1022299.contigs.RAST.CDS.2408 or ERR1022299.contigs.RAST.CDS.2115.
- 1,2-Dianteisoheptadecanoyl-sn-glycerol + ATP -> ADP + H+ + 1,2-dianteisoheptadecanoyl-sn-glycerol 3-phosphate (14-methyl-hexadecanoyl, anteiso-C17) in the cytosol. anteisoheptadecanoyl-Diacylglycerol kinase (EC 2.7.1.107), encoded by ERR1022299.contigs.RAST.CDS.1705.
- 1,2-Dianteisopentadecanoyl-sn-glycerol + ATP -> ADP + H+ + 1,2-dianteisopentadecanoyl-sn-glycerol 3-phosphate (12-methyl-tetradecanoyl, anteiso-C15) in the cytosol. anteisopentadecanoyl-Diacylglycerol kinase (EC 2.7.1.107), encoded by ERR1022299.contigs.RAST.CDS.1705.
- 1,2-Diisoheptadecanoyl-sn-glycerol + ATP -> ADP + H+ + 1,2-diisoheptadecanoyl-sn-glycerol 3-phosphate (15-methyl-hexadecanoyl, iso-C17) in the cytosol. isoheptadecanoyl-Diacylglycerol kinase (EC 2.7.1.107), encoded by ERR1022299.contigs.RAST.CDS.1705.
- 1,2-Diisohexadecanoyl-sn-glycerol + ATP -> ADP + H+ + 1,2-diisohexadecanoyl-sn-glycerol 3-phosphate (14-methyl-pentadecanoyl, iso-C16) in the cytosol. isohexadecanoyl-Diacylglycerol kinase (EC 2.7.1.107), encoded by ERR1022299.contigs.RAST.CDS.1705.
- 1,2-Diisopentadecanoyl-sn-glycerol + ATP -> ADP + H+ + 1,2-diisopentadecanoyl-sn-glycerol 3-phosphate (13-methyl-tetradecanoyl, iso-C15) in the cytosol. isopentadecanoyl-Diacylglycerol kinase (EC 2.7.1.107), encoded by ERR1022299.contigs.RAST.CDS.1705.
- 1,2-Diisotetradecanoyl-sn-glycerol + ATP -> ADP + H+ + 1,2-diisotetradecanoyl-sn-glycerol 3-phosphate (12-methyl-tridecanoyl, iso-C14) in the cytosol. isotetradecanoyl-Diacylglycerol kinase (EC 2.7.1.107), encoded by ERR1022299.contigs.RAST.CDS.1705.
- 1-Acyl-sn-glycero-3-phosphoethanolamine (n-C12:0) + H2O -> laurate + sn-Glycero-3-phosphoethanolamine + H+ in the cytosol. Lysophospholipase L1 (2-acylglycerophosphoethanolamine, n-C12:0) (EC 3.1.1.5), encoded by ERR1022299.contigs.RAST.CDS.1871.
- sn-Glycero-3-phosphoethanolamine + H2O -> Ethanolamine + Glycerol 3-phosphate + H+ in the cytosol. Glycerophosphodiester phosphodiesterase (Glycerophosphoethanolamine) (EC 3.1.4.46), encoded by ERR1022299.contigs.RAST.CDS.2408 or ERR1022299.contigs.RAST.CDS.2115.
- 1-Acyl-sn-glycero-3-phosphoethanolamine (n-C14:0) + H2O -> sn-Glycero-3-phosphoethanolamine + H+ + tetradecanoate (n-C14:0) in the cytosol. Lysophospholipase L1 (2-acylglycerophosphoethanolamine, n-C14:0) (EC 3.1.1.5), encoded by ERR1022299.contigs.RAST.CDS.1871.
- 1-Acyl-sn-glycero-3-phosphoethanolamine (n-C14:1) + H2O -> sn-Glycero-3-phosphoethanolamine + H+ + tetradecenoate (n-C14:1) in the cytosol. Lysophospholipase L1 (2-acylglycerophosphoethanolamine, n-C14:1) (EC 3.1.1.5), encoded by ERR1022299.contigs.RAST.CDS.1871.
- 1-Acyl-sn-glycero-3-phosphoethanolamine (n-C16:0) + H2O -> sn-Glycero-3-phosphoethanolamine + H+ + Hexadecanoate (n-C16:0) in the cytosol. Lysophospholipase L1 (2-acylglycerophosphoethanolamine, n-C16:0) (EC 3.1.1.5), encoded by ERR1022299.contigs.RAST.CDS.1871.
- 1-Acyl-sn-glycero-3-phosphoethanolamine (n-C16:1) + H2O -> sn-Glycero-3-phosphoethanolamine + H+ + Hexadecenoate (n-C16:1) in the cytosol. Lysophospholipase L1 (2-acylglycerophosphoethanolamine, n-C16:1) (EC 3.1.1.5), encoded by ERR1022299.contigs.RAST.CDS.1871.
- 1-Acyl-sn-glycero-3-phosphoethanolamine (n-C18:0) + H2O -> sn-Glycero-3-phosphoethanolamine + H+ + octadecanoate (n-C18:0) in the cytosol. Lysophospholipase L1 (2-acylglycerophosphoethanolamine, n-C18:0) (EC 3.1.1.5), encoded by ERR1022299.contigs.RAST.CDS.1871.
- 1-Acyl-sn-glycero-3-phosphoethanolamine (n-C18:1) + H2O -> sn-Glycero-3-phosphoethanolamine + H+ + octadecenoate (n-C18:1) in the cytosol. Lysophospholipase L1 (2-acylglycerophosphoethanolamine, n-C18:1) (EC 3.1.1.5), encoded by ERR1022299.contigs.RAST.CDS.1871.
- 1-Acyl-sn-glycero-3-phosphoglycerol (n-C12:0) + H2O -> laurate + Glycerophosphoglycerol + H+ in the cytosol. Lysophospholipase L1 (2-acylglycerophosphoglycerol, n-C12:0) (EC 3.1.1.5), encoded by ERR1022299.contigs.RAST.CDS.1871.
- Glycerophosphoglycerol + H2O -> Glycerol 3-phosphate + Glycerol + H+ in the cytosol. Glycerophosphodiester phosphodiesterase (Glycerophosphoglycerol) (EC 3.1.4.46), encoded by ERR1022299.contigs.RAST.CDS.2115 or ERR1022299.contigs.RAST.CDS.2408.
- 1-Acyl-sn-glycero-3-phosphoglycerol (n-C14:0) + H2O -> Glycerophosphoglycerol + H+ + tetradecanoate (n-C14:0) in the cytosol. Lysophospholipase L1 (2-acylglycerophosphoglycerol, n-C14:0) (EC 3.1.1.5), encoded by ERR1022299.contigs.RAST.CDS.1871.
- 1-Acyl-sn-glycero-3-phosphoglycerol (n-C14:1) + H2O -> Glycerophosphoglycerol + H+ + tetradecenoate (n-C14:1) in the cytosol. Lysophospholipase L1 (2-acylglycerophosphoglycerol, n-C14:1) (EC 3.1.1.5), encoded by ERR1022299.contigs.RAST.CDS.1871.
- 1-Acyl-sn-glycero-3-phosphoglycerol (n-C16:0) + H2O -> Glycerophosphoglycerol + H+ + Hexadecanoate (n-C16:0) in the cytosol. Lysophospholipase L1 (2-acylglycerophosphoglycerol, n-C16:0) (EC 3.1.1.5), encoded by ERR1022299.contigs.RAST.CDS.1871.
- 1-Acyl-sn-glycero-3-phosphoglycerol (n-C16:1) + H2O -> Glycerophosphoglycerol + H+ + Hexadecenoate (n-C16:1) in the cytosol. Lysophospholipase L1 (2-acylglycerophosphoglycerol, n-C16:1) (EC 3.1.1.5), encoded by ERR1022299.contigs.RAST.CDS.1871.
- 1-Acyl-sn-glycero-3-phosphoglycerol (n-C18:0) + H2O -> Glycerophosphoglycerol + H+ + octadecanoate (n-C18:0) in the cytosol. Lysophospholipase L1 (2-acylglycerophosphoglycerol, n-C18:0) (EC 3.1.1.5), encoded by ERR1022299.contigs.RAST.CDS.1871.
- 1-Acyl-sn-glycero-3-phosphoglycerol (n-C18:1) + H2O -> Glycerophosphoglycerol + H+ + octadecenoate (n-C18:1) in the cytosol. Lysophospholipase L1 (2-acylglycerophosphoglycerol, n-C18:1) (EC 3.1.1.5), encoded by ERR1022299.contigs.RAST.CDS.1871.
- 2-dodecanoyl-sn-glycerol 3-phosphate + H2O -> laurate + Glycerol 3-phosphate + 2 H+ in the cytosol. Lysophospholipase L2 (2-acylglycerophosphotidate, n-C12:0) (EC 3.1.1.5), encoded by ERR1022299.contigs.RAST.CDS.1871.
- 2-tetradecanoyl-sn-glycerol 3-phosphate + H2O -> Glycerol 3-phosphate + 2 H+ + tetradecanoate (n-C14:0) in the cytosol. Lysophospholipase L2 (2-acylglycerophosphotidate, n-C14:0) (EC 3.1.1.5), encoded by ERR1022299.contigs.RAST.CDS.1871.
- 2-tetradec-7-enoyl-sn-glycerol 3-phosphate + H2O -> Glycerol 3-phosphate + 2 H+ + tetradecenoate (n-C14:1) in the cytosol. Lysophospholipase L2 (2-acylglycerophosphotidate, n-C14:1) (EC 3.1.1.5), encoded by ERR1022299.contigs.RAST.CDS.1871.
- 2-hexadecanoyl-sn-glycerol 3-phosphate + H2O -> Glycerol 3-phosphate + 2 H+ + Hexadecanoate (n-C16:0) in the cytosol. Lysophospholipase L2 (2-acylglycerophosphotidate, n-C16:0) (EC 3.1.1.5), encoded by ERR1022299.contigs.RAST.CDS.1871.
- 2-hexadec-9-enoyl-sn-glycerol 3-phosphate + H2O -> Glycerol 3-phosphate + 2 H+ + Hexadecenoate (n-C16:1) in the cytosol. Lysophospholipase L2 (2-acylglycerophosphotidate, n-C16:1) (EC 3.1.1.5), encoded by ERR1022299.contigs.RAST.CDS.1871.
- 2-octadecanoyl-sn-glycerol 3-phosphate + H2O -> Glycerol 3-phosphate + 2 H+ + octadecanoate (n-C18:0) in the cytosol. Lysophospholipase L2 (2-acylglycerophosphotidate, n-C18:0) (EC 3.1.1.5), encoded by ERR1022299.contigs.RAST.CDS.1871.
- 2-octadec-11-enoyl-sn-glycerol 3-phosphate + H2O -> Glycerol 3-phosphate + 2 H+ + octadecenoate (n-C18:1) in the cytosol. Lysophospholipase L2 (2-acylglycerophosphotidate, n-C18:1) (EC 3.1.1.5), encoded by ERR1022299.contigs.RAST.CDS.1871.
- 2-Acyl-sn-glycero-3-phosphoethanolamine (n-C12:0) + H2O -> laurate + sn-Glycero-3-phosphoethanolamine + H+ in the cytosol. Lysophospholipase L2 (2-acylglycerophosphoethanolamine, n-C12:0) (EC 3.1.1.5), encoded by ERR1022299.contigs.RAST.CDS.1871.
- 2-Acyl-sn-glycero-3-phosphoethanolamine (n-C14:0) + H2O -> sn-Glycero-3-phosphoethanolamine + H+ + tetradecanoate (n-C14:0) in the cytosol. Lysophospholipase L2 (2-acylglycerophosphoethanolamine, n-C14:0) (EC 3.1.1.5), encoded by ERR1022299.contigs.RAST.CDS.1871.
- 2-Acyl-sn-glycero-3-phosphoethanolamine (n-C14:1) + H2O -> sn-Glycero-3-phosphoethanolamine + H+ + tetradecenoate (n-C14:1) in the cytosol. Lysophospholipase L2 (2-acylglycerophosphoethanolamine, n-C14:1) (EC 3.1.1.5), encoded by ERR1022299.contigs.RAST.CDS.1871.
- 2-Acyl-sn-glycero-3-phosphoethanolamine (n-C16:0) + H2O -> sn-Glycero-3-phosphoethanolamine + H+ + Hexadecanoate (n-C16:0) in the cytosol. Lysophospholipase L2 (2-acylglycerophosphoethanolamine, n-C16:0) (EC 3.1.1.5), encoded by ERR1022299.contigs.RAST.CDS.1871.
- 2-Acyl-sn-glycero-3-phosphoethanolamine (n-C16:1) + H2O -> sn-Glycero-3-phosphoethanolamine + H+ + Hexadecenoate (n-C16:1) in the cytosol. Lysophospholipase L2 (2-acylglycerophosphoethanolamine, n-C16:1) (EC 3.1.1.5), encoded by ERR1022299.contigs.RAST.CDS.1871.
- 2-Acyl-sn-glycero-3-phosphoethanolamine (n-C18:0) + H2O -> sn-Glycero-3-phosphoethanolamine + H+ + octadecanoate (n-C18:0) in the cytosol. Lysophospholipase L2 (2-acylglycerophosphoethanolamine, n-C18:0) (EC 3.1.1.5), encoded by ERR1022299.contigs.RAST.CDS.1871.
- 2-Acyl-sn-glycero-3-phosphoethanolamine (n-C18:1) + H2O -> sn-Glycero-3-phosphoethanolamine + H+ + octadecenoate (n-C18:1) in the cytosol. Lysophospholipase L2 (2-acylglycerophosphoethanolamine, n-C18:1) (EC 3.1.1.5), encoded by ERR1022299.contigs.RAST.CDS.1871.
- 2-Acyl-sn-glycero-3-phosphoglycerol (n-C12:0) + H2O -> laurate + Glycerophosphoglycerol + H+ in the cytosol. Lysophospholipase L2 (2-acylglycerophosphoglycerol, n-C12:0) (EC 3.1.1.5), encoded by ERR1022299.contigs.RAST.CDS.1871.
- 2-Acyl-sn-glycero-3-phosphoglycerol (n-C14:0) + H2O -> Glycerophosphoglycerol + H+ + tetradecanoate (n-C14:0) in the cytosol. Lysophospholipase L2 (2-acylglycerophosphoglycerol, n-C14:0) (EC 3.1.1.5), encoded by ERR1022299.contigs.RAST.CDS.1871.
- 2-Acyl-sn-glycero-3-phosphoglycerol (n-C14:1) + H2O -> Glycerophosphoglycerol + H+ + tetradecenoate (n-C14:1) in the cytosol. Lysophospholipase L2 (2-acylglycerophosphoglycerol, n-C14:1) (EC 3.1.1.5), encoded by ERR1022299.contigs.RAST.CDS.1871.
- 2-Acyl-sn-glycero-3-phosphoglycerol (n-C16:0) + H2O -> Glycerophosphoglycerol + H+ + Hexadecanoate (n-C16:0) in the cytosol. Lysophospholipase L2 (2-acylglycerophosphoglycerol, n-C16:0) (EC 3.1.1.5), encoded by ERR1022299.contigs.RAST.CDS.1871.
- 2-Acyl-sn-glycero-3-phosphoglycerol (n-C16:1) + H2O -> Glycerophosphoglycerol + H+ + Hexadecenoate (n-C16:1) in the cytosol. Lysophospholipase L2 (2-acylglycerophosphoglycerol, n-C16:1) (EC 3.1.1.5), encoded by ERR1022299.contigs.RAST.CDS.1871.
- 2-Acyl-sn-glycero-3-phosphoglycerol (n-C18:0) + H2O -> Glycerophosphoglycerol + H+ + octadecanoate (n-C18:0) in the cytosol. Lysophospholipase L2 (2-acylglycerophosphoglycerol, n-C18:0) (EC 3.1.1.5), encoded by ERR1022299.contigs.RAST.CDS.1871.
- 2-Acyl-sn-glycero-3-phosphoglycerol (n-C18:1) + H2O -> Glycerophosphoglycerol + H+ + octadecenoate (n-C18:1) in the cytosol. Lysophospholipase L2 (2-acylglycerophosphoglycerol, n-C18:1) (EC 3.1.1.5), encoded by ERR1022299.contigs.RAST.CDS.1871.